Carbapenem biosynthesis - Serratia marcescens SM39
KEGG pathway smar00332
Organism: Serratia marcescens SM39 (Prokaryotes > Bacteria > Enterobacteria > Serratia)
Genes are placed on KEGG's reference pathway by orthology. The organism may not use every step.
Class: Metabolism > Biosynthesis of other secondary metabolites

Carbapenems are broad-spectrum beta-lactam antibiotics, which are often considered as the antibiotics of last resort. A naturally occurring carbapenem, thienamycin, was first discovered in Streptomyces cattleya. This diagram shows how a simple carbapenem, carbapenem-3-carboxylate, is synthesized from malonyl-CoA and pyrroline-5-carboxylate. For structurally complex carbapenems, such as thienamycin, olivanic acid, epi-thienamycin and carbapenems of the OA-6129 group, uncertainty remains about the mechanism and timing for the inversion of the C-5 carbapenam bridgehead, the desaturation of the C-2/C-3 bond and the attachment of the C-2 and C-6 side chains.

Reactions:
L-Glutamate => L-Glutamyl 5-phosphate. ATP + L-Glutamate <=> ADP + L-Glutamyl 5-phosphate (R00239, EC 2.7.2.11). Catalysed by glutamate 5-kinase: proB (SM39_0272).
L-Glutamyl 5-phosphate => L-Glutamate 5-semialdehyde. L-Glutamate 5-semialdehyde + Orthophosphate + NADP+ <=> L-Glutamyl 5-phosphate + NADPH + H+ (R03313, EC 1.2.1.41). Catalysed by glutamate-5-semialdehyde dehydrogenase: proA (SM39_0273).
